Thiamine metabolism in Francisella tularensis subsp. novicida
Subsystem of 264.27 (emmamglass/PATHGENN), a genome-scale metabolic model of Francisella tularensis subsp. novicida. It holds 9 reactions and 7 genes.
The model file names no subsystems; reactions are grouped by the subsystem or pathway that their identifiers have in BiGG, VMH, KEGG or MetaCyc, so a group may be only a fragment of its pathway.
The model names genes by KEGG entries, such as lol:LACOL_1642. These are probably homologs, not this organism's own genes.

reaction | equation | compartment | EC | gene rule | PMID
rxn31983_c: Hydroxyethylthiazole Kinase | 4-Methyl-5--2-hydroxyethyl-thiazole + ATP <=> 4-Methyl-5--2-phosphoethyl-thiazole + ADP + H+ | cytosol | 2.7.1.50 | lol:LACOL_1642 | -
rxn29006_c: Tmp-Ppase | H+ + 4-Methyl-5--2-phosphoethyl-thiazole + 4-Amino-2-methyl-5-diphosphomethylpyrimidine <=> PPi + Thiamine phosphate | cytosol | 2.5.1.3 | fcn:FN3523_1213 | -
rxn33098_c: Rxnqt-4191.D | Thiamine phosphate + H2O => Thiamin + Phosphate + H+ | cytosol | 3.1.3.-, 3.1.3.100, 3.1.3.2 | psuu:Psuf_007680 or fcf:FNFX1_0564 | -
rxn32226_c: Thiamine Pyrophosphokinase | ATP + Thiamin <=> AMP + TPP + H+ | cytosol | 2.7.6.2 | ftu:FTT_1316c | -
rxn31790_c: Thiamin Diphosphate Phosphohydrolase | TPP + H2O <=> Phosphate + H+ + Thiamine phosphate | cytosol | 3.6.1.15 | psuu:Psuf_007680 or fcf:FNFX1_0564 | -
rxn28046_c: Hydroxymethylpyrimidine Kinase (Phosphorylating) | Toxopyrimidine + ATP <=> ADP + H+ + 4-Amino-5-phosphomethyl-2-methylpyrimidine | cytosol | 2.7.1.49 | fcn:FN3523_1213 | -
rxn28109_c: Hydroxymethylpyrimidine Phosphokinase | 4-Amino-5-phosphomethyl-2-methylpyrimidine + ATP <=> 4-Amino-2-methyl-5-diphosphomethylpyrimidine + ADP | cytosol | 2.7.4.7 | fcn:FN3523_1213 | -
rxn27845_c: 1-Deoxy-D-Xylulose-5-Phosphate Synthase | Pyruvate + H+ + Glyceraldehyde3-phosphate => CO2 + 1-deoxy-D-xylulose5-phosphate | cytosol | 2.2.1.7 | ftn:FTN_0896 | -
rxn07295_c: glycine oxidase | Glycine => Iminoglycine + 2 H+ | cytosol | 1.4.3.19 | fmi:F0R74_04565 | -